Ascorbate and aldarate metabolism in Lacticaseibacillus rhamnosus
Subsystem of Lactobacillus rhamnosus strain Lrh45 (Tjmoutinho/Lactobacillus), a genome-scale metabolic model of Lacticaseibacillus rhamnosus. It holds 3 reactions and 3 genes.
The model file names no subsystems; reactions are grouped by the subsystem or pathway that their identifiers have in BiGG, VMH, KEGG or MetaCyc, so a group may be only a fragment of its pathway.

1. galactarate hydro-lyase (5-dehydro-4-deoxy-D-glucarate-forming), EC 4.2.1.42
   D-Mucic acid -> H2O + 5-Dehydro-4-deoxy-D-glucarate  (cytosol)
   Genes: 47715_._174_._peg_._3713

2. L-ascorbate 6-phosphate lactonase, EC 3.1.1.-
   H2O + L-Ascorbate 6-phosphate -> 3-keto-L-gulonate-6-phosphate  (cytosol)
   Genes: 47715_._174_._peg_._2339

3. rxn07493, EC 2.7.7.-, 2.7.7.69
   Phosphate + H+ + GDP-L-galactose <-> GDP + L-Galactose 1-phosphate  (cytosol)
   Genes: 47715_._174_._peg_._3468